A KEGG organism pathway
Organism: Moraxella veridica (Prokaryotes > Bacteria > other Gammaproteobacteria > Moraxella)
The steps and any description are KEGG's general ones. This genome's genes are matched to them by orthology.
Only part of this genome's gene assignments is listed here. (part 2 of 4)

Reaction sequence 13
3) Sedoheptulose 7-phosphate + D-Glyceraldehyde 3-phosphate <=> D-Ribose 5-phosphate + D-Xylulose 5-phosphate (R01641, EC 2.2.1.1). Catalysed by transketolase: tkt.
4) D-Xylulose 5-phosphate <=> D-Ribulose 5-phosphate. D-Ribulose 5-phosphate <=> D-Xylulose 5-phosphate (R01529, EC 5.1.3.1). Catalysed by ribulose-phosphate 3-epimerase: rpe (ACE1C5_05270).
5) D-Ribulose 5-phosphate <=> D-Ribose 5-phosphate. D-Ribose 5-phosphate <=> D-Ribulose 5-phosphate (R01056, EC 5.3.1.6). Catalysed by ribose 5-phosphate isomerase A: rpiA (ACE1C5_05295).

Reaction sequence 14
1) Pimeloyl-[acyl-carrier protein] <=> 8-Amino-7-oxononanoate. Pimeloyl-[acyl-carrier protein] + L-Alanine <=> 8-Amino-7-oxononanoate + Acyl-carrier protein + CO2 (R10124, EC 2.3.1.47). Catalysed by 8-amino-7-oxononanoate synthase: ACE1C5_00395.
2) New starting compound: Pimeloyl-CoA <=> 8-Amino-7-oxononanoate. Pimeloyl-CoA + L-Alanine <=> 8-Amino-7-oxononanoate + CoA + CO2 (R03210, EC 2.3.1.47). Catalysed by 8-amino-7-oxononanoate synthase: ACE1C5_00395.
3) 8-Amino-7-oxononanoate <=> 7,8-Diaminononanoate. S-Adenosyl-L-methionine + 8-Amino-7-oxononanoate <=> S-Adenosyl-4-methylthio-2-oxobutanoate + 7,8-Diaminononanoate (R03231, EC 2.6.1.62). Catalysed by adenosylmethionine---8-amino-7-oxononanoate aminotransferase: bioA (ACE1C5_00390).
4) 7,8-Diaminononanoate <=> Dethiobiotin. ATP + 7,8-Diaminononanoate + CO2 <=> ADP + Orthophosphate + Dethiobiotin (R03182, EC 6.3.3.3). Catalysed by dethiobiotin synthetase: bioD (ACE1C5_00405).
5) Dethiobiotin <=> Biotin. Dethiobiotin + Sulfur donor + 2 S-Adenosyl-L-methionine + 2 e- + 2 H+ <=> Biotin + 2 L-Methionine + 2 5'-Deoxyadenosine (R01078, EC 2.8.1.6). Catalysed by biotin synthase: bioB (ACE1C5_01720).

Reaction sequence 15 (genes listed for only part of it)
1) UDP <=> dUDP. Reaction R02018 (nrdA, nrdB), as in step 7 of reaction sequence 5.
2) dUDP <=> dUTP. Reaction R02331 (ndk), as in step 8 of reaction sequence 5.
3) dUTP <=> dUMP. dUTP + H2O <=> dUMP + Diphosphate (R02100, EC 3.6.1.23). Catalysed by dUTP diphosphatase: dut (ACE1C5_06280).
4) dUMP <=> dTMP. Reaction R02101 or R06613.
5) dTMP <=> dTDP. ATP + dTMP <=> ADP + dTDP (R02094, EC 2.7.4.9). Catalysed by dTMP kinase: tmk (ACE1C5_00775).
6) dTDP <=> dTTP. ATP + dTDP <=> ADP + dTTP (R02093, EC 2.7.4.6). Catalysed by nucleoside-diphosphate kinase: ndk.

Reaction sequence 16 (genes listed for only part of it)
1) Phosphoenolpyruvate + D-Erythrose 4-phosphate <=> 2-Dehydro-3-deoxy-D-arabino-heptonate 7-phosphate. Reaction R01826.
2) 2-Dehydro-3-deoxy-D-arabino-heptonate 7-phosphate <=> 3-Dehydroquinate. 2-Dehydro-3-deoxy-D-arabino-heptonate 7-phosphate <=> 3-Dehydroquinate + Orthophosphate (R03083, EC 4.2.3.4). Catalysed by 3-dehydroquinate synthase: aroB (ACE1C5_07210).
3) 3-Dehydroquinate <=> 3-Dehydroshikimate. 3-Dehydroquinate <=> 3-Dehydroshikimate + H2O (R03084, EC 4.2.1.10). Catalysed by 3-dehydroquinate dehydratase II: aroQ (ACE1C5_05395).
4) 3-Dehydroshikimate <=> Shikimate. Shikimate + NADP+ <=> 3-Dehydroshikimate + NADPH + H+ (R02413, EC 1.1.1.25). Catalysed by shikimate dehydrogenase: aroE (ACE1C5_00755).
5) Shikimate <=> Shikimate 3-phosphate. Reaction R02412.
6) Shikimate 3-phosphate <=> 5-O-(1-Carboxyvinyl)-3-phosphoshikimate. Reaction R03460.
7) 5-O-(1-Carboxyvinyl)-3-phosphoshikimate <=> Chorismate. 5-O-(1-Carboxyvinyl)-3-phosphoshikimate <=> Chorismate + Orthophosphate (R01714, EC 4.2.3.5). Catalysed by chorismate synthase: aroC (ACE1C5_05665).

Reaction sequence 17
1) D-Ribulose 5-phosphate <=> D-Arabinose 5-phosphate. D-Arabinose 5-phosphate <=> D-Ribulose 5-phosphate (R01530, EC 5.3.1.13). Catalysed by arabinose-5-phosphate isomerase: ACE1C5_04525.
2) D-Arabinose 5-phosphate <=> 3-Deoxy-D-manno-octulosonate 8-phosphate. 3-Deoxy-D-manno-octulosonate 8-phosphate + Orthophosphate <=> Phosphoenolpyruvate + D-Arabinose 5-phosphate + H2O (R03254, EC 2.5.1.55). Catalysed by 2-dehydro-3-deoxyphosphooctonate aldolase (KDO 8-P synthase): kdsA (ACE1C5_06565).
3) 3-Deoxy-D-manno-octulosonate 8-phosphate <=> 3-Deoxy-D-manno-octulosonate. 3-Deoxy-D-manno-octulosonate 8-phosphate + H2O <=> 3-Deoxy-D-manno-octulosonate + Orthophosphate (R03350, EC 3.1.3.45). Catalysed by 3-deoxy-D-manno-octulosonate 8-phosphate phosphatase (KDO 8-P phosphatase): ACE1C5_04530.
4) 3-Deoxy-D-manno-octulosonate <=> CMP-3-deoxy-D-manno-octulosonate. CTP + 3-Deoxy-D-manno-octulosonate <=> Diphosphate + CMP-3-deoxy-D-manno-octulosonate (R03351, EC 2.7.7.38). Catalysed by 3-deoxy-manno-octulosonate cytidylyltransferase (CMP-KDO synthetase): kdsB (ACE1C5_04075).

Reaction sequence 18 (genes listed for only part of it)
1) L-Histidine <=> Urocanate. L-Histidine <=> Urocanate + Ammonia (R01168, EC 4.3.1.3). Catalysed by histidine ammonia-lyase: hutH (ACE1C5_01570).
2) Urocanate <=> 4-Imidazolone-5-propanoate. 4-Imidazolone-5-propanoate <=> Urocanate + H2O (R02914, EC 4.2.1.49). Catalysed by urocanate hydratase: hutU (ACE1C5_01560).
3) 4-Imidazolone-5-propanoate <=> N-Formimino-L-glutamate. 4-Imidazolone-5-propanoate + H2O <=> N-Formimino-L-glutamate (R02288, EC 3.5.2.7). Catalysed by imidazolonepropionase: hutI (ACE1C5_01580).
4) N-Formimino-L-glutamate <=> N-Formyl-L-glutamate. Reaction R02286.
5) N-Formyl-L-glutamate <=> L-Glutamate. Reaction R00525.
Alternative to steps 4-5: N-Formimino-L-glutamate <=> L-Glutamate. N-Formimino-L-glutamate + H2O <=> L-Glutamate + Formamide (R02285, EC 3.5.3.8). Catalysed by formiminoglutamase: hutG (ACE1C5_01575).

Reaction sequence 19 (genes listed for only part of it)
1) Oxaloacetate + Acetyl-CoA <=> Citrate. Citrate + CoA <=> Acetyl-CoA + H2O + Oxaloacetate (R00351, EC 2.3.3.1, 2.3.3.5). Catalysed by citrate synthase: gltA (ACE1C5_10355); 2-methylcitrate synthase: prpC.
2) Citrate <=> Isocitrate. Citrate <=> cis-Aconitate + H2O (R01325, EC 4.2.1.3). Catalysed by aconitate hydratase 2 / 2-methylisocitrate dehydratase: ACE1C5_01555. Then: Isocitrate <=> cis-Aconitate + H2O (R01900, EC 4.2.1.3). Catalysed by aconitate hydratase 2 / 2-methylisocitrate dehydratase: ACE1C5_01555. Alternatively: Citrate <=> Isocitrate (R01324, EC 4.2.1.3). Catalysed by aconitate hydratase 2 / 2-methylisocitrate dehydratase: ACE1C5_01555.
3) Isocitrate <=> 2-Oxoglutarate. Reaction R01899 then R00268 or R00267 or R00709.

Reaction sequence 20
1) Glycine + Lipoylprotein <=> [Protein]-S8-aminomethyldihydrolipoyllysine + CO2 (R03425, EC 1.4.4.2). Catalysed by glycine cleavage system P protein (glycine dehydrogenase): gcvP (ACE1C5_06355).
2) [Protein]-S8-aminomethyldihydrolipoyllysine + Tetrahydrofolate <=> Dihydrolipoylprotein + 5,10-Methylenetetrahydrofolate + Ammonia (R04125, EC 2.1.2.10). Catalysed by glycine cleavage system T protein (aminomethyltransferase): gcvT (ACE1C5_06345).
3) Dihydrolipoylprotein <=> Lipoylprotein. Dihydrolipoylprotein + NAD+ <=> Lipoylprotein + NADH + H+ (R03815, EC 1.8.1.4). Catalysed by dihydrolipoyl dehydrogenase: lpdA (ACE1C5_00025).
4) From the substrate of step 2: Glycine + Tetrahydrofolate <=> Ammonia + 5,10-Methylenetetrahydrofolate. Glycine + Tetrahydrofolate + NAD+ <=> 5,10-Methylenetetrahydrofolate + Ammonia + CO2 + NADH + H+ (R01221, EC 1.4.1.27). Catalysed by glycine cleavage system P protein (glycine dehydrogenase): gcvP; dihydrolipoyl dehydrogenase: lpdA; glycine cleavage system T protein (aminomethyltransferase): gcvT; glycine cleavage system H protein: gcvH (ACE1C5_06350).

Reaction sequence 21
1) 3-Methyl-2-oxobutanoic acid + Acetyl-CoA <=> alpha-Isopropylmalate. alpha-Isopropylmalate + CoA <=> Acetyl-CoA + 3-Methyl-2-oxobutanoic acid + H2O (R01213, EC 2.3.3.13). Catalysed by 2-isopropylmalate synthase: leuA (ACE1C5_05895).
2) alpha-Isopropylmalate => (2R,3S)-3-Isopropylmalate. alpha-Isopropylmalate <=> 2-Isopropylmaleate + H2O (R03968, EC 4.2.1.33). Catalysed by 3-isopropylmalate/(R)-2-methylmalate dehydratase large subunit: leuC (ACE1C5_05010); 3-isopropylmalate/(R)-2-methylmalate dehydratase small subunit: leuD (ACE1C5_05005). Then: (2R,3S)-3-Isopropylmalate <=> 2-Isopropylmaleate + H2O (R04001, EC 4.2.1.33). Catalysed by 3-isopropylmalate/(R)-2-methylmalate dehydratase large subunit: leuC; 3-isopropylmalate/(R)-2-methylmalate dehydratase small subunit: leuD.
3) (2R,3S)-3-Isopropylmalate <=> 4-Methyl-2-oxopentanoate. (2R,3S)-3-Isopropylmalate + NAD+ <=> (2S)-2-Isopropyl-3-oxosuccinate + NADH + H+ (R04426, EC 1.1.1.85). Catalysed by 3-isopropylmalate dehydrogenase: leuB (ACE1C5_04995). Then: 4-Methyl-2-oxopentanoate + CO2 <=> (2S)-2-Isopropyl-3-oxosuccinate (R01652). Non-enzymatic.

Reaction sequence 22
1) Octanoyl-[acp] <=> [Lipoyl-carrier protein E2]-N6-octanoyl-L-lysine. Octanoyl-[acp] + Lipoyl-carrier protein E2 <=> [Lipoyl-carrier protein E2]-N6-octanoyl-L-lysine + Acyl-carrier protein (R12427, EC 2.3.1.181). Catalysed by lipoyl(octanoyl) transferase: lipB (ACE1C5_05645).
2) [Lipoyl-carrier protein E2]-N6-octanoyl-L-lysine <=> Enzyme N6-(dihydrolipoyl)lysine. [Lipoyl-carrier protein E2]-N6-octanoyl-L-lysine + [Fe-S] cluster scaffold protein carrying a [4Fe-4S]2+ cluster + 2 S-Adenosyl-L-methionine + 2 Reduced [2Fe-2S] ferredoxin + 8 H+ <=> Enzyme N6-(dihydrolipoyl)lysine + [Fe-S] cluster scaffold protein + 2 Hydrogen sulfide + 4 Fe2+ + 2 L-Methionine + 2 5'-Deoxyadenosine + 2 Oxidized [2Fe-2S] ferredoxin (R12423, EC 2.8.1.8). Catalysed by lipoyl synthase: lipA (ACE1C5_01180).
3) From the substrate of step 1: Octanoyl-[acp] <=> [Glycine cleavage system H]-N6-octanoyl-L-lysine. Octanoyl-[acp] + Glycine cleavage system H <=> [Glycine cleavage system H]-N6-octanoyl-L-lysine + Acyl-carrier protein (R12428, EC 2.3.1.181). Catalysed by lipoyl(octanoyl) transferase: lipB.
4) [Glycine cleavage system H]-N6-octanoyl-L-lysine <=> Dihydrolipoylprotein. [Glycine cleavage system H]-N6-octanoyl-L-lysine + [Fe-S] cluster scaffold protein carrying a [4Fe-4S]2+ cluster + 2 S-Adenosyl-L-methionine + 2 Reduced [2Fe-2S] ferredoxin + 8 H+ <=> Dihydrolipoylprotein + [Fe-S] cluster scaffold protein + 2 Hydrogen sulfide + 4 Fe2+ + 2 L-Methionine + 2 5'-Deoxyadenosine + 2 Oxidized [2Fe-2S] ferredoxin (R12424, EC 2.8.1.8). Catalysed by lipoyl synthase: lipA.

Reaction sequence 23
1) 3-Phospho-D-glycerate <=> 3-Phosphonooxypyruvate. 3-Phospho-D-glycerate + NAD+ <=> 3-Phosphonooxypyruvate + NADH + H+ (R01513, EC 1.1.1.95). Catalysed by D-3-phosphoglycerate dehydrogenase / 2-oxoglutarate reductase: serA (ACE1C5_00895).
2) 3-Phosphonooxypyruvate <=> O-Phospho-L-serine. O-Phospho-L-serine + 2-Oxoglutarate <=> 3-Phosphonooxypyruvate + L-Glutamate (R04173, EC 2.6.1.52). Catalysed by phosphoserine aminotransferase: serC (ACE1C5_05950).
3) O-Phospho-L-serine <=> L-Serine. O-Phospho-L-serine + H2O <=> L-Serine + Orthophosphate (R00582, EC 3.1.3.3). Catalysed by phosphoserine phosphatase: serB (ACE1C5_01730).

Reaction sequence 24
1) Chorismate <=> Prephenate (R01715, EC 5.4.99.5). Catalysed by chorismate mutase / prephenate dehydratase: pheA (ACE1C5_04410).
2) Prephenate <=> Phenylpyruvate. Prephenate <=> Phenylpyruvate + H2O + CO2 (R01373, EC 4.2.1.51). Catalysed by chorismate mutase / prephenate dehydratase: pheA.
3) Phenylpyruvate <=> L-Phenylalanine. L-Phenylalanine + 2-Oxoglutarate <=> Phenylpyruvate + L-Glutamate (R00694, EC 2.6.1.9). Catalysed by histidinol-phosphate aminotransferase: hisC.

Reaction sequence 25 (genes listed for only part of it)
1) L-Glutamate <=> N-Acetyl-L-glutamate. Acetyl-CoA + L-Glutamate <=> CoA + N-Acetyl-L-glutamate (R00259, EC 2.3.1.1). Catalysed by amino-acid N-acetyltransferase: argA (ACE1C5_00215).
2) N-Acetyl-L-glutamate <=> N-Acetyl-L-glutamate 5-phosphate. ATP + N-Acetyl-L-glutamate <=> ADP + N-Acetyl-L-glutamate 5-phosphate (R02649, EC 2.7.2.8). Catalysed by acetylglutamate kinase: argB (ACE1C5_06285).
3) N-Acetyl-L-glutamate 5-phosphate <=> N-Acetyl-L-glutamate 5-semialdehyde. N-Acetyl-L-glutamate 5-semialdehyde + Orthophosphate + NADP+ <=> N-Acetyl-L-glutamate 5-phosphate + NADPH + H+ (R03443, EC 1.2.1.38). Catalysed by N-acetyl-gamma-glutamyl-phosphate reductase: argC (ACE1C5_06000).
4) N-Acetyl-L-glutamate 5-semialdehyde <=> N-Acetylornithine. Reaction R02283.
5) N-Acetylornithine <=> L-Ornithine. Reaction R00669 or R02282.

Reaction sequence 26 (genes listed for only part of it)
1) IMP <=> N6-(1,2-Dicarboxyethyl)-AMP. Reaction R01135.
2) N6-(1,2-Dicarboxyethyl)-AMP <=> AMP. N6-(1,2-Dicarboxyethyl)-AMP <=> Fumarate + AMP (R01083, EC 4.3.2.2). Catalysed by adenylosuccinate lyase: purB.
3) AMP <=> ADP. ATP + AMP <=> 2 ADP (R00127, EC 2.7.4.3). Catalysed by adenylate kinase: adk (ACE1C5_06090).
4) ADP <=> ATP. ATP + NDP <=> ADP + Nucleoside triphosphate (R00331, EC 2.7.4.6). Catalysed by nucleoside-diphosphate kinase: ndk.

Reaction sequence 27
1) Carbamoyl phosphate + L-Ornithine <=> L-Citrulline. Carbamoyl phosphate + L-Ornithine <=> Orthophosphate + L-Citrulline (R01398, EC 2.1.3.3). Catalysed by ornithine carbamoyltransferase: argF (ACE1C5_04275).
2) L-Citrulline + L-Aspartate <=> N-(L-Arginino)succinate. ATP + L-Citrulline + L-Aspartate <=> AMP + Diphosphate + N-(L-Arginino)succinate (R01954, EC 6.3.4.5). Catalysed by argininosuccinate synthase: argG (ACE1C5_06625).
3) N-(L-Arginino)succinate <=> L-Arginine + Fumarate. N-(L-Arginino)succinate <=> Fumarate + L-Arginine (R01086, EC 4.3.2.1). Catalysed by argininosuccinate lyase: argH (ACE1C5_10035).

Reaction sequence 28
1) L-Serine <=> O-Acetyl-L-serine. L-Serine + Acetyl-CoA <=> O-Acetyl-L-serine + CoA (R00586, EC 2.3.1.30). Catalysed by serine O-acetyltransferase: cysE (ACE1C5_05800).
2) O-Acetyl-L-serine + Hydrogen sulfide <=> L-Cysteine. O-Acetyl-L-serine + Hydrogen sulfide <=> L-Cysteine + Acetate (R00897, EC 2.5.1.47). Catalysed by cysteine synthase: cysK (ACE1C5_09575).

Reaction sequence 29
1) L-Glutamate <=> gamma-L-Glutamyl-L-cysteine. ATP + L-Glutamate + L-Cysteine <=> ADP + Orthophosphate + gamma-L-Glutamyl-L-cysteine (R00894, EC 6.3.2.2). Catalysed by glutamate---cysteine ligase: gshA (ACE1C5_10215).
2) gamma-L-Glutamyl-L-cysteine <=> Glutathione. ATP + gamma-L-Glutamyl-L-cysteine + Glycine <=> ADP + Orthophosphate + Glutathione (R00497, EC 6.3.2.3). Catalysed by glutathione synthase: gshB (ACE1C5_00975).

Reaction sequence 30 (genes listed for only part of it)
1) L-Glutamate <=> L-Glutamyl 5-phosphate. ATP + L-Glutamate <=> ADP + L-Glutamyl 5-phosphate (R00239, EC 2.7.2.11). Catalysed by glutamate 5-kinase: proB (ACE1C5_06015).
2) L-Glutamyl 5-phosphate <=> L-Glutamate 5-semialdehyde. Reaction R03313.
3) L-Glutamate 5-semialdehyde <=> (S)-1-Pyrroline-5-carboxylate. L-Glutamate 5-semialdehyde <=> (S)-1-Pyrroline-5-carboxylate + H2O (R03314). Non-enzymatic.
4) (S)-1-Pyrroline-5-carboxylate <=> L-Proline. L-Proline + NADP+ <=> (S)-1-Pyrroline-5-carboxylate + NADPH + H+ (R01251, EC 1.5.1.2). Catalysed by pyrroline-5-carboxylate reductase: proC (ACE1C5_08445).

Reaction sequence 31 (genes listed for only part of it)
1) Phosphatidate <=> CDP-diacylglycerol. Reaction R01799.
2) CDP-diacylglycerol <=> Phosphatidylserine. CDP-diacylglycerol + L-Serine <=> CMP + Phosphatidylserine (R01800, EC 2.7.8.8). Catalysed by CDP-diacylglycerol---serine O-phosphatidyltransferase: pssA (ACE1C5_01065).
3) Phosphatidylserine <=> Phosphatidylethanolamine. Phosphatidylserine <=> Phosphatidylethanolamine + CO2 (R02055, EC 4.1.1.65). Catalysed by phosphatidylserine decarboxylase: asd (ACE1C5_00380).

Reaction sequence 32
1) L-Proline <=> (S)-1-Pyrroline-5-carboxylate. L-Proline + Quinone <=> (S)-1-Pyrroline-5-carboxylate + Hydroquinone (R01253, EC 1.5.5.2). Catalysed by RHH-type transcriptional regulator, proline utilization regulon repressor / proline dehydrogenase / delta 1-pyrroline-5-carboxylate dehydrogenase: putA (ACE1C5_04550).
2) (S)-1-Pyrroline-5-carboxylate <=> L-Glutamate 5-semialdehyde. L-Glutamate 5-semialdehyde <=> (S)-1-Pyrroline-5-carboxylate + H2O (R03314). Non-enzymatic.
3) L-Glutamate 5-semialdehyde <=> L-Glutamate. L-Glutamate 5-semialdehyde + NADP+ + H2O <=> L-Glutamate + NADPH + H+ (R13148, EC 1.2.1.88). Catalysed by RHH-type transcriptional regulator, proline utilization regulon repressor / proline dehydrogenase / delta 1-pyrroline-5-carboxylate dehydrogenase: putA.

Reaction sequence 33 (genes listed for only part of it)
1) Palmitoyl-CoA <=> trans-Hexadec-2-enoyl-CoA. Reaction R01279.
2) trans-Hexadec-2-enoyl-CoA <=> (S)-3-Hydroxyhexadecanoyl-CoA. (S)-3-Hydroxyhexadecanoyl-CoA <=> trans-Hexadec-2-enoyl-CoA + H2O (R04738, EC 4.2.1.17). Catalysed by 3-hydroxyacyl-CoA dehydrogenase / enoyl-CoA hydratase / 3-hydroxybutyryl-CoA epimerase / enoyl-CoA isomerase: fadB (ACE1C5_00090).
3) (S)-3-Hydroxyhexadecanoyl-CoA <=> 3-Oxopalmitoyl-CoA. (S)-3-Hydroxyhexadecanoyl-CoA + NAD+ <=> 3-Oxopalmitoyl-CoA + NADH + H+ (R04737, EC 1.1.1.35). Catalysed by 3-hydroxyacyl-CoA dehydrogenase / enoyl-CoA hydratase / 3-hydroxybutyryl-CoA epimerase / enoyl-CoA isomerase: fadB.
4) 3-Oxopalmitoyl-CoA <=> Tetradecanoyl-CoA + Acetyl-CoA. Tetradecanoyl-CoA + Acetyl-CoA <=> CoA + 3-Oxopalmitoyl-CoA (R03991, EC 2.3.1.16). Catalysed by acetyl-CoA acyltransferase: fadA (ACE1C5_00095).
5) Tetradecanoyl-CoA <=> trans-Tetradec-2-enoyl-CoA. Reaction R03990.
6) trans-Tetradec-2-enoyl-CoA <=> (S)-3-Hydroxytetradecanoyl-CoA. (S)-3-Hydroxytetradecanoyl-CoA <=> trans-Tetradec-2-enoyl-CoA + H2O (R04740, EC 4.2.1.17). Catalysed by 3-hydroxyacyl-CoA dehydrogenase / enoyl-CoA hydratase / 3-hydroxybutyryl-CoA epimerase / enoyl-CoA isomerase: fadB.
7) (S)-3-Hydroxytetradecanoyl-CoA <=> 3-Oxotetradecanoyl-CoA. (S)-3-Hydroxytetradecanoyl-CoA + NAD+ <=> 3-Oxotetradecanoyl-CoA + NADH (R04739, EC 1.1.1.35). Catalysed by 3-hydroxyacyl-CoA dehydrogenase / enoyl-CoA hydratase / 3-hydroxybutyryl-CoA epimerase / enoyl-CoA isomerase: fadB.
8) 3-Oxotetradecanoyl-CoA <=> Lauroyl-CoA + Acetyl-CoA. Lauroyl-CoA + Acetyl-CoA <=> CoA + 3-Oxotetradecanoyl-CoA (R03858, EC 2.3.1.16). Catalysed by acetyl-CoA acyltransferase: fadA.
9) Lauroyl-CoA <=> 2-trans-Dodecenoyl-CoA. Reaction R03857.
10) 2-trans-Dodecenoyl-CoA <=> (S)-3-Hydroxydodecanoyl-CoA. (S)-3-Hydroxydodecanoyl-CoA <=> 2-trans-Dodecenoyl-CoA + H2O (R04170, EC 4.2.1.17). Catalysed by 3-hydroxyacyl-CoA dehydrogenase / enoyl-CoA hydratase / 3-hydroxybutyryl-CoA epimerase / enoyl-CoA isomerase: fadB.
11) (S)-3-Hydroxydodecanoyl-CoA <=> 3-Oxododecanoyl-CoA. (S)-3-Hydroxydodecanoyl-CoA + NAD+ <=> 3-Oxododecanoyl-CoA + NADH + H+ (R04741, EC 1.1.1.35). Catalysed by 3-hydroxyacyl-CoA dehydrogenase / enoyl-CoA hydratase / 3-hydroxybutyryl-CoA epimerase / enoyl-CoA isomerase: fadB.
12) 3-Oxododecanoyl-CoA <=> Decanoyl-CoA + Acetyl-CoA. Decanoyl-CoA + Acetyl-CoA <=> CoA + 3-Oxododecanoyl-CoA (R04742, EC 2.3.1.16). Catalysed by acetyl-CoA acyltransferase: fadA.
13) Decanoyl-CoA <=> trans-Dec-2-enoyl-CoA. Reaction R04754.
14) trans-Dec-2-enoyl-CoA <=> (S)-Hydroxydecanoyl-CoA. (S)-Hydroxydecanoyl-CoA <=> trans-Dec-2-enoyl-CoA + H2O (R04744, EC 4.2.1.17). Catalysed by 3-hydroxyacyl-CoA dehydrogenase / enoyl-CoA hydratase / 3-hydroxybutyryl-CoA epimerase / enoyl-CoA isomerase: fadB.
15) (S)-Hydroxydecanoyl-CoA <=> 3-Oxodecanoyl-CoA. Reaction R04743.
16) 3-Oxodecanoyl-CoA <=> Octanoyl-CoA + Acetyl-CoA. Octanoyl-CoA + Acetyl-CoA <=> CoA + 3-Oxodecanoyl-CoA (R03778, EC 2.3.1.16). Catalysed by acetyl-CoA acyltransferase: fadA.
17) Octanoyl-CoA <=> trans-Oct-2-enoyl-CoA. Reaction R03777.
18) trans-Oct-2-enoyl-CoA <=> (S)-3-Hydroxyoctanoyl-CoA. (S)-3-Hydroxyoctanoyl-CoA <=> trans-Oct-2-enoyl-CoA + H2O (R04746, EC 4.2.1.17). Catalysed by 3-hydroxyacyl-CoA dehydrogenase / enoyl-CoA hydratase / 3-hydroxybutyryl-CoA epimerase / enoyl-CoA isomerase: fadB.
19) (S)-3-Hydroxyoctanoyl-CoA <=> 3-Oxooctanoyl-CoA. (S)-3-Hydroxyoctanoyl-CoA + NAD+ <=> 3-Oxooctanoyl-CoA + NADH + H+ (R04745, EC 1.1.1.35). Catalysed by 3-hydroxyacyl-CoA dehydrogenase / enoyl-CoA hydratase / 3-hydroxybutyryl-CoA epimerase / enoyl-CoA isomerase: fadB.
20) 3-Oxooctanoyl-CoA <=> Hexanoyl-CoA + Acetyl-CoA. Hexanoyl-CoA + Acetyl-CoA <=> CoA + 3-Oxooctanoyl-CoA (R04747, EC 2.3.1.16). Catalysed by acetyl-CoA acyltransferase: fadA.
21) Hexanoyl-CoA <=> trans-Hex-2-enoyl-CoA. Reaction R04751.
22) trans-Hex-2-enoyl-CoA <=> (S)-Hydroxyhexanoyl-CoA. (S)-Hydroxyhexanoyl-CoA <=> trans-Hex-2-enoyl-CoA + H2O (R04749, EC 4.2.1.17). Catalysed by 3-hydroxyacyl-CoA dehydrogenase / enoyl-CoA hydratase / 3-hydroxybutyryl-CoA epimerase / enoyl-CoA isomerase: fadB.
23) (S)-Hydroxyhexanoyl-CoA <=> 3-Oxohexanoyl-CoA. (S)-Hydroxyhexanoyl-CoA + NAD+ <=> 3-Oxohexanoyl-CoA + NADH + H+ (R04748, EC 1.1.1.35). Catalysed by 3-hydroxyacyl-CoA dehydrogenase / enoyl-CoA hydratase / 3-hydroxybutyryl-CoA epimerase / enoyl-CoA isomerase: fadB.
24) 3-Oxohexanoyl-CoA <=> Butanoyl-CoA + Acetyl-CoA. Acetyl-CoA + Butanoyl-CoA <=> CoA + 3-Oxohexanoyl-CoA (R01177, EC 2.3.1.16). Catalysed by acetyl-CoA acyltransferase: fadA.
25) Butanoyl-CoA <=> Crotonoyl-CoA. Reaction R01175.
26) Crotonoyl-CoA <=> (S)-3-Hydroxybutanoyl-CoA. (S)-3-Hydroxybutanoyl-CoA <=> Crotonoyl-CoA + H2O (R03026, EC 4.2.1.17). Catalysed by 3-hydroxyacyl-CoA dehydrogenase / enoyl-CoA hydratase / 3-hydroxybutyryl-CoA epimerase / enoyl-CoA isomerase: fadB.
27) (S)-3-Hydroxybutanoyl-CoA <=> Acetoacetyl-CoA. (S)-3-Hydroxybutanoyl-CoA + NAD+ <=> Acetoacetyl-CoA + NADH + H+ (R01975, EC 1.1.1.35). Catalysed by 3-hydroxyacyl-CoA dehydrogenase / enoyl-CoA hydratase / 3-hydroxybutyryl-CoA epimerase / enoyl-CoA isomerase: fadB.
28) Acetoacetyl-CoA <=> Acetyl-CoA. 2 Acetyl-CoA <=> CoA + Acetoacetyl-CoA (R00238, EC 2.3.1.16). Catalysed by acetyl-CoA acyltransferase: fadA.

Reaction sequence 34 (genes listed for only part of it)
1) beta-D-Glucose 6-phosphate <=> D-Glucono-1,5-lactone 6-phosphate. Reaction R02736 or R10907.
2) D-Glucono-1,5-lactone 6-phosphate <=> 6-Phospho-D-gluconate. Reaction R02035.
3) 6-Phospho-D-gluconate <=> D-Ribulose 5-phosphate. Reaction R01528 or R10221.
4) D-Ribulose 5-phosphate <=> D-Xylulose 5-phosphate. Reaction R01529 (rpe), as in step 4 of reaction sequence 13.
5) From the product of step 3: D-Ribulose 5-phosphate <=> D-Ribose 5-phosphate. Reaction R01056 (rpiA), as in step 5 of reaction sequence 13.
6) D-Ribose 5-phosphate + D-Xylulose 5-phosphate <=> Sedoheptulose 7-phosphate + D-Glyceraldehyde 3-phosphate. Reaction R01641 (tkt), as in step 3 of reaction sequence 13.
7) Sedoheptulose 7-phosphate + D-Glyceraldehyde 3-phosphate <=> D-Erythrose 4-phosphate + D-Fructose 6-phosphate. Reaction R08575 (ACE1C5_04405), as in step 2 of reaction sequence 13.
8) D-Erythrose 4-phosphate + D-Xylulose 5-phosphate <=> D-Fructose 6-phosphate + D-Glyceraldehyde 3-phosphate. Reaction R01067 (tkt), as in step 1 of reaction sequence 13.
9) D-Fructose 6-phosphate <=> alpha-D-Glucose 6-phosphate. alpha-D-Glucose 6-phosphate <=> D-Fructose 6-phosphate (R13199, EC 5.3.1.9). Catalysed by glucose-6-phosphate isomerase: pgi (ACE1C5_09380).
10) alpha-D-Glucose 6-phosphate <=> beta-D-Glucose 6-phosphate (R02739, EC 5.3.1.9). Catalysed by glucose-6-phosphate isomerase: pgi.

Reaction sequence 35 (genes listed for only part of it)
1) D-Glyceraldehyde 3-phosphate + Pyruvate <=> 1-Deoxy-D-xylulose 5-phosphate. Pyruvate + D-Glyceraldehyde 3-phosphate <=> 1-Deoxy-D-xylulose 5-phosphate + CO2 (R05636, EC 2.2.1.7). Catalysed by 1-deoxy-D-xylulose-5-phosphate synthase: dxs (ACE1C5_07085).
2) 1-Deoxy-D-xylulose 5-phosphate <=> 2-C-Methyl-D-erythritol 4-phosphate. 2-C-Methyl-D-erythritol 4-phosphate + NADP+ <=> 1-Deoxy-D-xylulose 5-phosphate + NADPH + H+ (R05688, EC 1.1.1.267). Catalysed by 1-deoxy-D-xylulose-5-phosphate reductoisomerase: dxr (ACE1C5_02420).
3) 2-C-Methyl-D-erythritol 4-phosphate <=> 4-(Cytidine 5'-diphospho)-2-C-methyl-D-erythritol. Reaction R05633.
4) 4-(Cytidine 5'-diphospho)-2-C-methyl-D-erythritol <=> 2-Phospho-4-(cytidine 5'-diphospho)-2-C-methyl-D-erythritol. 4-(Cytidine 5'-diphospho)-2-C-methyl-D-erythritol + ATP <=> 2-Phospho-4-(cytidine 5'-diphospho)-2-C-methyl-D-erythritol + ADP (R05634, EC 2.7.1.148). Catalysed by 4-diphosphocytidyl-2-C-methyl-D-erythritol kinase: ispE (ACE1C5_00525).
5) 2-Phospho-4-(cytidine 5'-diphospho)-2-C-methyl-D-erythritol <=> 2-C-Methyl-D-erythritol 2,4-cyclodiphosphate. 2-Phospho-4-(cytidine 5'-diphospho)-2-C-methyl-D-erythritol <=> 2-C-Methyl-D-erythritol 2,4-cyclodiphosphate + CMP (R05637, EC 4.6.1.12). Catalysed by 2-C-methyl-D-erythritol 2,4-cyclodiphosphate synthase: ispF (ACE1C5_02635).
6) 2-C-Methyl-D-erythritol 2,4-cyclodiphosphate <=> 1-Hydroxy-2-methyl-2-butenyl 4-diphosphate. 2-C-Methyl-D-erythritol 2,4-cyclodiphosphate + 2 Reduced ferredoxin <=> 1-Hydroxy-2-methyl-2-butenyl 4-diphosphate + H2O + 2 Oxidized ferredoxin (R08689, EC 1.17.7.1). Catalysed by (E)-4-hydroxy-3-methylbut-2-enyl-diphosphate synthase: ispG (ACE1C5_05760). Alternatively: 1-Hydroxy-2-methyl-2-butenyl 4-diphosphate + H2O + Oxidized flavodoxin <=> 2-C-Methyl-D-erythritol 2,4-cyclodiphosphate + Reduced flavodoxin (R10859, EC 1.17.7.3). Catalysed by (E)-4-hydroxy-3-methylbut-2-enyl-diphosphate synthase: ispG.
7) 1-Hydroxy-2-methyl-2-butenyl 4-diphosphate <=> Isopentenyl diphosphate. 1-Hydroxy-2-methyl-2-butenyl 4-diphosphate + 2 Reduced ferredoxin + 2 H+ <=> Isopentenyl diphosphate + 2 Oxidized ferredoxin + H2O (R05884, EC 1.17.7.4). Catalysed by 4-hydroxy-3-methylbut-2-en-1-yl diphosphate reductase: ispH (ACE1C5_01350).
8) Isopentenyl diphosphate <=> Dimethylallyl diphosphate. Reaction R01123.

Reaction sequence 36 (genes listed for only part of it)
1) L-Glutamyl-tRNA(Glu) <=> (S)-4-Amino-5-oxopentanoate. Reaction R04109 (hemA), as in step 2 of reaction sequence 3.
2) (S)-4-Amino-5-oxopentanoate <=> 5-Aminolevulinate. Reaction R02272 (hemL), as in step 3 of reaction sequence 3.
3) 5-Aminolevulinate <=> Porphobilinogen. Reaction R00036 (hemB), as in step 4 of reaction sequence 3.
4) Porphobilinogen <=> Hydroxymethylbilane. Reaction R00084 (hemC), as in step 5 of reaction sequence 3.
5) Hydroxymethylbilane <=> Uroporphyrinogen III. Reaction R03165.
6) Uroporphyrinogen III <=> Precorrin 2. 2 S-Adenosyl-L-methionine + Uroporphyrinogen III <=> 2 S-Adenosyl-L-homocysteine + Precorrin 2 (R03194, EC 2.1.1.107). Catalysed by uroporphyrin-III C-methyltransferase / precorrin-2 dehydrogenase / sirohydrochlorin ferrochelatase: cysG (ACE1C5_05545).
7) Precorrin 2 <=> Sirohydrochlorin. Precorrin 2 + NAD+ <=> Sirohydrochlorin + NADH + H+ (R03947, EC 1.3.1.76). Catalysed by uroporphyrin-III C-methyltransferase / precorrin-2 dehydrogenase / sirohydrochlorin ferrochelatase: cysG.
8) Sirohydrochlorin <=> Siroheme. Siroheme + 2 H+ <=> Fe2+ + Sirohydrochlorin (R02864, EC 4.99.1.4). Catalysed by uroporphyrin-III C-methyltransferase / precorrin-2 dehydrogenase / sirohydrochlorin ferrochelatase: cysG.

Reaction sequence 37
1) UDP-N-acetyl-alpha-D-glucosamine <=> UDP-3-O-(3-hydroxytetradecanoyl)-N-acetylglucosamine. (3R)-3-Hydroxytetradecanoyl-[acyl-carrier protein] + UDP-N-acetyl-alpha-D-glucosamine <=> Acyl-carrier protein + UDP-3-O-(3-hydroxytetradecanoyl)-N-acetylglucosamine (R04567, EC 2.3.1.129). Catalysed by UDP-N-acetylglucosamine acyltransferase: lpxA (ACE1C5_02445).
2) UDP-3-O-(3-hydroxytetradecanoyl)-N-acetylglucosamine <=> UDP-3-O-(3-hydroxytetradecanoyl)-D-glucosamine. UDP-3-O-(3-hydroxytetradecanoyl)-N-acetylglucosamine + H2O <=> UDP-3-O-(3-hydroxytetradecanoyl)-D-glucosamine + Acetate (R04587, EC 3.5.1.108). Catalysed by UDP-3-O-[3-hydroxymyristoyl] N-acetylglucosamine deacetylase: lpxC (ACE1C5_01795).
3) UDP-3-O-(3-hydroxytetradecanoyl)-D-glucosamine <=> UDP-2,3-bis(3-hydroxytetradecanoyl)glucosamine. UDP-3-O-(3-hydroxytetradecanoyl)-D-glucosamine + (3R)-3-Hydroxytetradecanoyl-[acyl-carrier protein] <=> UDP-2,3-bis(3-hydroxytetradecanoyl)glucosamine + Acyl-carrier protein (R04550, EC 2.3.1.191). Catalysed by UDP-3-O-[3-hydroxymyristoyl] glucosamine N-acyltransferase: lpxD (ACE1C5_02435).

The pathway described above: Metabolic pathways - Moraxella veridica
KEGG pathway mvf01100
